The Consensus Genome-Scale Metabolic Model of Yeast (SysBioChalmers/overflow): Thiamine metabolism
Organism: an organism or community that the file does not name
13 reactions and 13 genes.

- FMN + H2O → phosphate + riboflavin in the extracellular. acid phosphatase (secreted) (EC 3.1.3.2), encoded by COBRAProtein57 [PHO5] or COBRAProtein18 [PHO11] or COBRAProtein56 [PHO3] or COBRAProtein910 [PHO12]. PMID 13405892.
- AMP + ATP → 2 ADP in the cytoplasm. adenylate kinase (EC 2.7.4.3), encoded by COBRAProtein924 [FAP7] or COBRAProtein184 [ADK1].
- AMP + ATP → 2 ADP in the mitochondrion. adenylate kinase (EC 2.7.4.10), encoded by COBRAProtein282 [ADK2].
- AMP + GTP ⇌ ADP + GDP in the mitochondrion. adenylate kinase (GTP) (EC 2.7.4.10), encoded by COBRAProtein282 [ADK2].
- 7,8-dihydroneopterin 3'-triphosphate + 3 H2O → 7,8-dihydroneopterin + 2 H+ + 3 phosphate in the cytoplasm. alkaline phosphatase (dihydroneopterin) (EC 3.1.3.1, 3.1.3.54, 3.1.7.6), encoded by COBRAProtein224 [PHO8].
- 5-(2-hydroxyethyl)-4-methylthiazole + ATP → 4-methyl-5-(2-phosphonooxyethyl)thiazole + ADP + H+ in the cytoplasm. hydroxyethylthiazole kinase (EC 2.5.1.3, 2.7.1.50), encoded by COBRAProtein869 [THI6].
- 4-amino-2-methyl-5-diphosphomethylpyrimidine + 4-methyl-5-(2-phosphonooxyethyl)thiazole + H+ → diphosphate + TMP in the cytoplasm. thiamine-phosphate diphosphorylase (EC 2.5.1.3, 2.7.1.50), encoded by COBRAProtein869 [THI6].
- 4-amino-5-hydroxymethyl-2-methylpyrimidine + ATP → 4-amino-2-methyl-5-phosphomethylpyrimidine + ADP + H+ in the cytoplasm. hydroxymethylpyrimidine kinase (ATP) (EC 2.7.1.49, 2.7.4.7), encoded by COBRAProtein768 [THI20] or COBRAProtein874 [THI21] or COBRAProtein897 [THI22].
- 4-amino-2-methyl-5-phosphomethylpyrimidine + ATP → 4-amino-2-methyl-5-diphosphomethylpyrimidine + ADP in the cytoplasm. phosphomethylpyrimidine kinase (EC 2.7.1.49, 2.7.4.7), encoded by COBRAProtein768 [THI20] or COBRAProtein874 [THI21] or COBRAProtein897 [THI22]. PMID 10383756.
- 2 H2O + TDP → H+ + 2 phosphate + thiamine in the extracellular. thiamin diphosphatase (EC 3.1.3.2), encoded by COBRAProtein56 [PHO3].
- H2O + TMP → phosphate + thiamine in the extracellular. thiamin phosphatase (EC 3.1.3.2), encoded by COBRAProtein56 [PHO3].
- ATP + thiamine → AMP + H+ + TDP in the cytoplasm. thiamine diphosphokinase (EC 2.7.6.2), encoded by COBRAProtein806 [THI80].
- ATP + TDP → ADP + thiamine(1+) triphosphate(4-) in the cytoplasm. thiamine-diphosphate kinase (EC 2.7.6.2), encoded by COBRAProtein806 [THI80].

Genes: COBRAProtein57, COBRAProtein18, COBRAProtein56, COBRAProtein910, COBRAProtein924, COBRAProtein184, COBRAProtein282, COBRAProtein224, COBRAProtein869, COBRAProtein768, COBRAProtein874, COBRAProtein897, COBRAProtein806